One subsystem of filtered-Reactions.tbl (DriesClose/Validation-PaRMMoSaHN), a genome-scale metabolic model of an organism or community that the file does not name: 12 reactions and 3 genes.

reaction | equation | compartment | EC | gene rule | PMID
Adenosine:phosphate alpha-D-ribosyltransferase | Phosphate + Adenosine <-> Adenine + Ribose 1-phosphate | cytosol | 2.4.2.1 | BCPNCO_10610 | -
Deoxyadenosine:orthophosphate ribosyltransferase | Phosphate + Deoxyadenosine <-> Adenine + deoxyribose-1-phosphate | cytosol | 2.4.2.1 | BCPNCO_10610 | -
Deoxyguanosine:orthophosphate ribosyltransferase | Phosphate + Deoxyguanosine <-> Guanine + deoxyribose-1-phosphate | cytosol | 2.4.2.2, 2.4.2.4 | BCPNCO_08025 or BCPNCO_10610 | -
Guanine aminohydrolase | H2O + H+ + Guanine -> NH3 + XAN | cytosol | 3.5.4.3 | BCPNCO_01580 | -
guanosine:phosphate alpha-D-ribosyltransferase | Phosphate + Guanosine <-> Ribose 1-phosphate + Guanine | cytosol | 2.4.2.1 | BCPNCO_10610 | -
inosine:phosphate alpha-D-ribosyltransferase | Phosphate + Inosine <-> Ribose 1-phosphate + HYXN | cytosol | 2.4.2.1 | BCPNCO_10610 | -
Deoxyinosine:orthophosphate ribosyltransferase | Phosphate + Deoxyinosine <-> HYXN + deoxyribose-1-phosphate | cytosol | 2.4.2.2, 2.4.2.4 | BCPNCO_08025 or BCPNCO_10610 | -
deoxyuridine:orthophosphate 2-deoxy-D-ribosyltransferase | Phosphate + Deoxyuridine <-> Uracil + deoxyribose-1-phosphate | cytosol | 2.4.2.2, 2.4.2.4 | BCPNCO_08025 or BCPNCO_10610 | -
purine-nucleoside:phosphate ribosyltransferase | Phosphate + Nebularine <-> Ribose 1-phosphate + Purine | cytosol | 2.4.2.1 | BCPNCO_10610 | -
N-Ribosylnicotinamide:orthophosphate ribosyltransferase | Phosphate + N-Ribosylnicotinamide -> H+ + Ribose 1-phosphate + Nicotinamide | cytosol | 2.4.2.1 | BCPNCO_10610 | -
Nicotinate D-ribonucleoside:orthophosphate ribosyltransferase | Phosphate + Nicotinate D-ribonucleoside -> H+ + Ribose 1-phosphate + Niacin | cytosol | 2.4.2.1 | BCPNCO_10610 | -
Xanthosine:orthophosphate ribosyltransferase | Phosphate + Xanthosine -> Ribose 1-phosphate + XAN | cytosol | 2.4.2.1 | BCPNCO_10610 | -

Genes: BCPNCO_10610, BCPNCO_01580, BCPNCO_08025

Subsystem: guanosine nucleotides degradation III